AGORA2 Staphylococcus aureus subsp aureus CIG1500: Propanoate metabolism
Organism: Staphylococcus aureus subsp aureus CIG1500
5 reactions and 7 genes.

- Acetoacetate + ATP + CoA => Acetoacetyl-CoA + AMP + Diphosphate in the cytosol. Acetoacetyl Coenzyme A:Acetate Coa-Transferase (EC 6.2.1.16), encoded by (DH58_RS08725 or DH58_RS08485 or DH58_RS10565) and unknown gene.
- 2-Oxobutanoate + CoA => Formate + Propanoyl-CoA in the cytosol. 2-Oxobutanoate formate lyase (EC 2.3.1.54), encoded by DH58_RS08670.
- phosphate + Propanoyl-CoA => CoA + Propanoyl phosphate in the cytosol. Phosphate acetyltransferase (EC 2.3.1.8), encoded by DH58_RS10630.
- ADP + Propanoyl phosphate <=> ATP + Propionate in the cytosol. Propionate kinase (EC 2.7.2.1), encoded by DH58_RS17250.
- ATP + CoA + Propionate => ADP + phosphate + Propanoyl-CoA in the cytosol. Acetate Coenzyme A Ligase (ADP-Forming) (EC 6.2.1.13), encoded by unknown gene and DH58_RS17380.

Genes: DH58_RS08725, DH58_RS08485, DH58_RS10565, DH58_RS17380, DH58_RS08670, DH58_RS17250, DH58_RS10630